AGORA2 Salmonella enterica subsp enterica serovar Enteritidis str CDC 2010K 1018: Vitamin B2 metabolism
Organism: Salmonella enterica subsp enterica serovar Enteritidis str CDC 2010K 1018
13 reactions and 13 genes.

1. 3,4-Dihydroxy-2-butanone-4-phosphate synthase, EC 4.1.99.12
   D-ribulose 5-phosphate(2-) → 3,4-dihydroxy-2-butanone 4-phosphate + Formate + H+  (cytosol)
   Genes: 885381.3.4315_6.peg
   MetaNetX MNXR26412

2. riboflavin synthase, EC 2.5.1.9
   4-(1-D-Ribitylamino)-5-aminouracil + 3,4-dihydroxy-2-butanone 4-phosphate → 6,7-Dimethyl-8-(1-D-ribityl)lumazine + 2 H2O + phosphate  (cytosol)
   Genes: 885381.3.1360_8.peg
   MetaNetX MNXR82301

3. riboflavin synthase, EC 2.5.1.9
   2 6,7-Dimethyl-8-(1-D-ribityl)lumazine → 4-(1-D-Ribitylamino)-5-aminouracil + Riboflavin  (cytosol)
   Genes: 885381.3.2158_10.peg
   MetaNetX MNXR84099

4. Riboflavin Kinase, EC 2.7.1.26
   ATP + Riboflavin → ADP + FMN + H+  (cytosol)
   Genes: 885381.3.338_19_17.peg
   KEGG R00549; MetaNetX MNXR103429

5. FMN Adenylyltransferase, EC 2.7.7.2
   ATP + FMN + H+ → FAD + Diphosphate  (cytosol)
   Genes: 885381.3.338_19_17.peg
   Rhea 17240; KEGG R00161; MetaNetX MNXR95501

6. diaminohydroxyphosphoribosylaminopryrimidine deaminase (25drapp), EC 3.5.4.26
   2,5-Diamino-6-(ribosylamino)-4-(3H)-pyrimidinone 5-phosphate + H2O + H+ → 5-Amino-6-(5-phosphoribosylamino)uracil + Ammonium  (cytosol)
   Genes: 885381.3.1361_2_5.peg

7. 5-amino-6-(5-phosphoribosylamino)uracil reductase, EC 1.1.1.193
   5-Amino-6-(5-phosphoribosylamino)uracil + H+ + NADPH → 5-Amino-6-(5-phosphoribitylamino)uracil + NADP+  (cytosol)
   Genes: 885381.3.1361_2_5.peg
   MetaNetX MNXR745

8. pyrimidine phosphatase, EC 3.1.3.-
   5-Amino-6-(5-phosphoribitylamino)uracil + H2O → 4-(1-D-Ribitylamino)-5-aminouracil + phosphate  (cytosol)
   MetaNetX MNXR4352

9. Ferroxidase, EC 1.16.3.1
   4 Fe2+ + 4 H+ + O2 → 4 Fe3+ + 2 H2O  (cytosol)
   Genes: SEEE1018_RS38100
   MetaNetX MNXR2250

10. GTP cyclohydrolase II, EC 3.5.4.25
   GTP + 3 H2O → 2,5-Diamino-6-hydroxy-4-(5-phosphoribosylamino)-pyrimidine + Formate + 2 H+ + Diphosphate  (cytosol)
   Genes: 885381.3.2481.peg
   MetaNetX MNXR2835

11. diaminohydroxyphosphoribosylaminopyrimidine deaminase, EC 3.5.4.26
   2,5-Diamino-6-hydroxy-4-(5-phosphoribosylamino)-pyrimidine + H2O + H+ → 5-Amino-6-(5-phosphoribosylamino)uracil + Ammonium  (cytosol)
   Genes: SEEE1018_RS30165 and SEEE1018_RS30165
   MetaNetX MNXR82287

12. GTP diphosphokinase, EC 2.7.6.5
   ATP + GTP → AMP + Guanosine 3-diphosphate 5-triphosphate + H+  (cytosol)
   Genes: SEEE1018_RS45285 or SEEE1018_RS31140
   MetaNetX MNXR69192

13. 5-Nucleotidase (dTMP), EC 3.1.3.35, 3.1.3.5, 3.1.3.89
   H2O + NMN → phosphate + N-Ribosylnicotinamide  (cytosol)
   Genes: (SEEE1018_RS26045 or SEEE1018_RS25310) or SEEE1018_RS41235
   MetaNetX MNXR15016